# Chloroalkane and chloroalkene degradation - Pseudomonas sp. MT-1
KEGG pathway psmt00625
Organism: Pseudomonas sp. MT-1 (Prokaryotes > Bacteria > other Gammaproteobacteria > Pseudomonas)
Genes are placed on KEGG's reference pathway by orthology. The organism may not use every step.
Class: Metabolism > Xenobiotics biodegradation and metabolism

Reactions
Formaldehyde => Formate. Formaldehyde + NAD+ + H2O <=> Formate + NADH + H+ (R00604, EC 1.2.1.46). Catalysed by glutathione-independent formaldehyde dehydrogenase: MT1_3831.
2-Chloroethanol => Chloroacetaldehyde. 2-Chloroethanol + 2 Ferricytochrome c <=> Chloroacetaldehyde + 2 Ferrocytochrome c + 2 H+ (R05285, EC 1.1.2.8). Catalysed by alcohol dehydrogenase (cytochrome c): MT1_2386, MT1_2397.
Chloroacetic acid => Glycolate. Chloroacetic acid + H2O <=> Glycolate + Hydrochloric acid (R05287, EC 3.8.1.2, 3.8.1.3). Catalysed by 2-haloacid dehalogenase: MT1_2721; haloacetate dehalogenase: MT1_3275.
trans-3-Chloro-2-propene-1-ol => trans-3-Chloroallyl aldehyde. trans-3-Chloro-2-propene-1-ol + NAD+ <=> trans-3-Chloroallyl aldehyde + NADH + H+ (R05233, EC 1.1.1.1). Catalysed by S-(hydroxymethyl)glutathione dehydrogenase / alcohol dehydrogenase: MT1_3317, MT1_3846; alcohol dehydrogenase, propanol-preferring: MT1_0585.
cis-3-Chloro-2-propene-1-ol => cis-3-Chloroallyl aldehyde. cis-3-Chloro-2-propene-1-ol + NAD+ <=> cis-3-Chloroallyl aldehyde + NADH + H+ (R05234, EC 1.1.1.1). Catalysed by S-(hydroxymethyl)glutathione dehydrogenase / alcohol dehydrogenase: MT1_3317, MT1_3846; alcohol dehydrogenase, propanol-preferring: MT1_0585.
